Glycerophospholipid metabolism in Escherichia coli O111 H8 str CVM9574 (part 1 of 2)
Subsystem of AGORA2 Escherichia coli O111 H8 str CVM9574, a genome-scale metabolic model of Escherichia coli O111 H8 str CVM9574, version 2.01. It holds 191 reactions and 30 genes.

1. 14-methyl-hexa-decanoyl-ACP[acyl-carrier-protein] transferase (AIHPDCOATA), EC 2.3.1.180
   14-methyl-hexa-decanoyl-ACP + CoA <-> acyl carrier protein + fa12coa,Anteiso-C17:0 CoA Anteisoheptadecanoyl-CoA  (cytosol)
   Genes: BC92_RS19805
   MetaNetX MNXR53361

2. 2-methylbutanoyl-CoA[acyl-carrier-protein] transferase (2MBCOATA), EC 2.3.1.180
   2-methylbutanoyl-CoA(4-) + acyl carrier protein <-> 2-methylbutanoyl-ACP,2-methylbutyryl-ACP + CoA  (cytosol)
   Genes: BC92_RS19805
   MetaNetX MNXR53357

3. 12-methyl-tetra-decanoyl-ACP[acyl-carrier-protein] transferase (AIPDCOATA), EC 2.3.1.180
   12-methyl-tetra-decanoyl-ACP + CoA <-> acyl carrier protein + fa4coa,Anteiso-C15:0 CoA Anteisopentadecanoyl-CoA  (cytosol)
   Genes: BC92_RS19805
   MetaNetX MNXR53360

4. 2-methylpropionyl-CoA[acyl-carrier-protein] transferase (IBCOATA), EC 2.3.1.180
   acyl carrier protein + isobutyryl-CoA(4-) <-> 2-methylpropionyl-ACP,isobutyryl-ACP + CoA  (cytosol)
   Genes: BC92_RS19805
   MetaNetX MNXR53359

5. 14-methyl-pentadecanoyl-ACP[acyl-carrier-protein] transferase (IHDCOATA), EC 2.3.1.180
   14-methyl-pentadecanoyl-ACP + CoA <-> acyl carrier protein + fa6coa,Iso-C16:0 CoA Isohexadecanoyl-CoA  (cytosol)
   Genes: BC92_RS19805
   MetaNetX MNXR53365

6. 15-methyl-hexa-decanoyl-ACP[acyl-carrier-protein] transferase (IHPDCOATA), EC 2.3.1.180
   15-methyl-hexa-decanoyl-ACP + CoA <-> acyl carrier protein + fa11coa, Iso-C17:0 CoA Isoheptadecanoyl-CoA  (cytosol)
   Genes: BC92_RS19805
   MetaNetX MNXR53363

7. 13-methyl-tetra-decanoyl-ACP[acyl-carrier-protein] transferase (IPDCOATA), EC 2.3.1.180
   13-methyl-tetra-decanoyl-ACP + CoA <-> acyl carrier protein + fa3coa,Iso-C15:0 CoA Isopentadecanoyl-CoA  (cytosol)
   Genes: BC92_RS19805
   MetaNetX MNXR53362

8. 12-methyl-tridecanoyl-ACP[acyl-carrier-protein] transferase (ITDCOATA), EC 2.3.1.180
   12-methyl-tridecanoyl-ACP + CoA <-> acyl carrier protein + fa1coa,Iso-C14:0 CoA Isotetradecanoyl-CoA  (cytosol)
   Genes: BC92_RS19805
   MetaNetX MNXR53364

9. 3-methylbutanoyl-CoA[acyl-carrier-protein] transferase (IVCOATA), EC 2.3.1.180
   acyl carrier protein + Isovaleryl-CoA <-> 3-methylbutanoyl-ACP,isovaleryl-ACP + CoA  (cytosol)
   Genes: BC92_RS19805
   MetaNetX MNXR53358

10. hexadecanoyl-ACP[acyl-carrier-protein] transferase (PMTCOATA), EC 2.3.1.180
   CoA + Palmitoyl-ACP (n-C16:0ACP) <-> acyl carrier protein + Palmitoyl-CoA (n-C16:0CoA)  (cytosol)
   Genes: BC92_RS19805
   MetaNetX MNXR78083

11. stearyl-ACP[acyl-carrier-protein] transferase (STCOATA), EC 2.3.1.180
   CoA + Octadecanoyl-ACP (n-C18:0ACP) <-> acyl carrier protein + Stearoyl-CoA (n-C18:0CoA)  (cytosol)
   Genes: BC92_RS19805
   MetaNetX MNXR53368

12. tetradecanoyl-ACP[acyl-carrier-protein] transferase (TDCOATA), EC 2.3.1.180
   CoA + Myristoyl-ACP (n-C14:0ACP) <-> acyl carrier protein + Tetradecanoyl-CoA (n-C14:0CoA)  (cytosol)
   Genes: BC92_RS19805
   MetaNetX MNXR53366

13. myristoyl-1-acylglycerol-3-phosphate O-acyltransferase (ACOAAGPAT140), EC 2.3.1.51
   1-tetradecanoyl-sn-glycerol 3-phosphate + Tetradecanoyl-CoA (n-C14:0CoA) -> CoA + 1,2-ditetradecanoyl-sn-glycerol 3-phosphate  (cytosol)
   Genes: BC92_RS23750
   MetaNetX MNXR94333

14. CDP-diacylglycerol synthetase (n-C14:0) (DASYN140), EC 2.7.7.41
   CTP + H+ + 1,2-ditetradecanoyl-sn-glycerol 3-phosphate -> CDP-1,2-ditetradecanoylglycerol + Diphosphate  (cytosol)
   Genes: BC92_RS08270 or BC92_RS22980
   MetaNetX MNXR82152

15. CDP-Diacylglycerol pyrophostatase (n-C14:0) (CDAPPA140), EC 3.6.1.26
   CDP-1,2-ditetradecanoylglycerol + H2O -> CMP + 2 H+ + 1,2-ditetradecanoyl-sn-glycerol 3-phosphate  (cytosol)
   Genes: BC92_RS08090
   MetaNetX MNXR81884

16. Phosphatidylglycerol synthase (n-C14:0) (PGSA140), EC 2.7.8.5
   CDP-1,2-ditetradecanoylglycerol + Glycerol 3-phosphate -> CMP + H+ + Phosphatidylglycerophosphate (ditetradecanoyl, n-C14:0)  (cytosol)
   Genes: BC92_RS08265 or BC92_RS06730
   MetaNetX MNXR69693

17. phosphatidylglycerol phosphate phosphatase (n-C14:0) (PGPP140), EC 3.1.3.27
   H2O + Phosphatidylglycerophosphate (ditetradecanoyl, n-C14:0) -> Phosphatidylglycerol (ditetradecanoyl, n-C14:0) + phosphate  (cytosol)
   Genes: BC92_RS24730 or BC92_RS04230
   MetaNetX MNXR94243

18. myristoyl-cardiolipin synthase (CLPNS140), EC 2.7.8.-
   2 Phosphatidylglycerol (ditetradecanoyl, n-C14:0) <-> cardiolipin (tetratetradecanoyl, n-C14:0) + Glycerol  (cytosol)
   Genes: BC92_RS07365 or BC92_RS18240
   MetaNetX MNXR94338

19. palmitoyl-cardiolipin synthase (CLPNS160), EC 2.7.8.-
   2 Phosphatidylglycerol (dihexadecanoyl, n-C16:0) <-> cardiolipin (tetrahexadecanoyl, n-C16:0) + Glycerol  (cytosol)
   Genes: BC92_RS07365 or BC92_RS18240
   MetaNetX MNXR80553

20. stearoyl-cardiolipin synthase (CLPNS180), EC 2.7.8.-
   2 Phosphatidylglycerol (dioctadecanoyl, n-C18:0) <-> cardiolipin (tetraoctadecanoyl, n-C18:0) + Glycerol  (cytosol)
   Genes: BC92_RS07365 or BC92_RS18240
   MetaNetX MNXR80555

21. anteisopentadecanoyl-cardiolipin synthase (CLPNSAI15), EC 2.7.8.-
   2 Phosphatidylglycerol (12-methyl-tetradecanoyl, anteiso-C15) <-> cardiolipin (12-methyl-tetradecanoyl, anteiso-C15) + Glycerol  (cytosol)
   Genes: BC92_RS18240 or BC92_RS07365
   MetaNetX MNXR80560

22. anteisoheptadecanoyl-cardiolipin synthase (CLPNSAI17), EC 2.7.8.-
   2 Phosphatidylglycerol (14-methyl-hexadecanoyl, anteiso-C17) <-> cardiolipin (14-methyl-hexadecanoyl, anteiso-C17) + Glycerol  (cytosol)
   Genes: BC92_RS07365 or BC92_RS18240
   MetaNetX MNXR80557

23. isotetradecanoyl-cardiolipin synthase (CLPNSI14), EC 2.7.8.-
   2 Phosphatidylglycerol (12-methyltridecanoyl, iso-C14) <-> cardiolipin (12-methyl-tridecanoyl, iso-C14) + Glycerol  (cytosol)
   Genes: BC92_RS07365 or BC92_RS18240
   MetaNetX MNXR80558

24. isopentadecanoyl-cardiolipin synthase (CLPNSI15), EC 2.7.8.-
   2 Phosphatidylglycerol (13-methyltetradecanoyl, iso-C15) <-> cardiolipin (13-methyl-tetradecanoyl, iso-C15) + Glycerol  (cytosol)
   Genes: BC92_RS07365 or BC92_RS18240
   MetaNetX MNXR80559

25. isohexadecanoyl-cardiolipin synthase (CLPNSI16), EC 2.7.8.-
   2 Phosphatidylglycerol (14-methylpentadecanoyl, iso-C16) <-> cardiolipin (14-methyl-pentadecanoyl, iso-C16) + Glycerol  (cytosol)
   Genes: BC92_RS18240 or BC92_RS07365
   MetaNetX MNXR80561

26. isoheptadecanoyl-cardiolipin synthase (CLPNSI17), EC 2.7.8.-
   2 Phosphatidylglycerol (15-methyl-hexadecanoyl, iso-C17) <-> cardiolipin (15-methyl-hexadecanoyl, iso-C17) + Glycerol  (cytosol)
   Genes: BC92_RS18240 or BC92_RS07365
   MetaNetX MNXR80556

27. Glycerol dehydrogenase (GLYCDx), EC 1.1.1.6
   Glycerol + NAD+ -> glycerone + H+ + NADH  (cytosol)
   Genes: BC92_RS12610 or BC92_RS10625
   MetaNetX MNXR69172

28. Glycerol Kinase (GLYK), EC 2.7.1.30
   ATP + Glycerol -> ADP + Glycerol 3-phosphate + H+  (cytosol)
   Genes: BC92_RS08130
   Rhea 21647; KEGG R00847; MetaNetX MNXR100348

29. glycerol-3-phosphate acyltransferase (C12:0) (G3PAT120), EC 2.3.1.15
   Dodecanoyl-ACP (n-C12:0ACP) + Glycerol 3-phosphate -> 1-acyl-sn-glycerol 3-phosphate(2-) + acyl carrier protein  (cytosol)
   Genes: BC92_RS14440 or (BC92_RS19795 and BC92_RS10880)
   MetaNetX MNXR55513

30. 1-tetradecanoyl-sn-glycerol 3-phosphate O-acyltransferase (n-C12:0) (AGPAT120), EC 2.3.1.51
   1-acyl-sn-glycerol 3-phosphate(2-) + Dodecanoyl-ACP (n-C12:0ACP) -> acyl carrier protein + 1,2-didodecanoyl-sn-glycerol 3-phosphate  (cytosol)
   Genes: BC92_RS23750
   MetaNetX MNXR68311

31. CDP-diacylglycerol synthetase (n-C12:0) (DASYN120), EC 2.7.7.41
   CTP + H+ + 1,2-didodecanoyl-sn-glycerol 3-phosphate -> CDP-1,2-didodecanoylglycerol + Diphosphate  (cytosol)
   Genes: BC92_RS22980 or BC92_RS08270
   MetaNetX MNXR68647

32. CDP-Diacylglycerol pyrophostatase (n-C12:0) (CDAPPA120), EC 3.6.1.26
   CDP-1,2-didodecanoylglycerol + H2O -> CMP + 2 H+ + 1,2-didodecanoyl-sn-glycerol 3-phosphate  (cytosol)
   Genes: BC92_RS08090
   MetaNetX MNXR68488

33. Phosphatidylglycerol synthase (n-C12:0) (PGSA120), EC 2.7.8.5
   CDP-1,2-didodecanoylglycerol + Glycerol 3-phosphate -> CMP + H+ + Phosphatidylglycerophosphate (didodecanoyl, n-C12:0)  (cytosol)
   Genes: BC92_RS08265 or BC92_RS06730
   MetaNetX MNXR69692

34. phosphatidylglycerol phosphate phosphatase (n-C14:0) (PGPP120), EC 3.1.3.27
   H2O + Phosphatidylglycerophosphate (didodecanoyl, n-C12:0) -> Phosphatidylglycerol (didodecanoyl, n-C12:0) + phosphate  (cytosol)
   Genes: BC92_RS24730 or BC92_RS04230
   MetaNetX MNXR69680

35. Phosphatidylserine syntase (n-C12:0) (PSSA120), EC 2.7.8.8
   CDP-1,2-didodecanoylglycerol + L-serine -> CMP + H+ + phosphatidylserine (didodecanoyl, n-C12:0)  (cytosol)
   Genes: BC92_RS13875
   MetaNetX MNXR69812

36. Phosphatidylserine decarboxylase (n-C12:0) (PSD120), EC 4.1.1.65
   H+ + phosphatidylserine (didodecanoyl, n-C12:0) -> CO2 + phosphatidylethanolamine (didodecanoyl, n-C12:0)  (cytosol)
   Genes: BC92_RS15890
   MetaNetX MNXR84034

37. Lysophospholipase L1 (2-acylglycerophosphotidate, n-C12:0) (LPLIPAL1A120), EC 3.1.1.5
   1-acyl-sn-glycerol 3-phosphate(2-) + H2O -> laurate + Glycerol 3-phosphate + H+  (cytosol)
   Genes: BC92_RS21755
   MetaNetX MNXR3269

38. glycerol-3-phosphate acyltransferase (C14:0) (G3PAT140), EC 2.3.1.15
   Glycerol 3-phosphate + Myristoyl-ACP (n-C14:0ACP) -> 1-tetradecanoyl-sn-glycerol 3-phosphate + acyl carrier protein  (cytosol)
   Genes: BC92_RS14440 or (BC92_RS10880 and BC92_RS19795)
   MetaNetX MNXR69065

39. 1-tetradecanoyl-sn-glycerol 3-phosphate O-acyltransferase (n-C14:0) (AGPAT140), EC 2.3.1.51
   1-tetradecanoyl-sn-glycerol 3-phosphate + Myristoyl-ACP (n-C14:0ACP) -> acyl carrier protein + 1,2-ditetradecanoyl-sn-glycerol 3-phosphate  (cytosol)
   Genes: BC92_RS23750
   MetaNetX MNXR81582

40. Lysophospholipase L1 (2-acylglycerophosphotidate, n-C14:0) (LPLIPAL1A140), EC 3.1.1.5
   1-tetradecanoyl-sn-glycerol 3-phosphate + H2O -> Glycerol 3-phosphate + H+ + tetradecanoate (n-C14:0)  (cytosol)
   Genes: BC92_RS21755
   MetaNetX MNXR3270

41. glycerol-3-phosphate acyltransferase (C14:1) (G3PAT141), EC 2.3.1.15
   Glycerol 3-phosphate + cis-tetradec-7-enoyl-[acyl-carrier protein] (n-C14:1) -> 1-tetradec-7-enoyl-sn-glycerol 3-phosphate + acyl carrier protein  (cytosol)
   Genes: BC92_RS14440 or (BC92_RS19795 and BC92_RS10880)
   MetaNetX MNXR69066

42. 1-tetradec-7-enoyl-sn-glycerol 3-phosphate O-acyltransferase (n-C14:1) (AGPAT141), EC 2.3.1.51
   1-tetradec-7-enoyl-sn-glycerol 3-phosphate + cis-tetradec-7-enoyl-[acyl-carrier protein] (n-C14:1) -> acyl carrier protein + 1,2-ditetradec-7-enoyl-sn-glycerol 3-phosphate  (cytosol)
   Genes: BC92_RS23750
   MetaNetX MNXR68313

43. CDP-diacylglycerol synthetase (n-C14:1) (DASYN141), EC 2.7.7.41
   CTP + H+ + 1,2-ditetradec-7-enoyl-sn-glycerol 3-phosphate -> CDP-1,2-ditetradec-7-enoylglycerol + Diphosphate  (cytosol)
   Genes: BC92_RS08270 or BC92_RS22980
   MetaNetX MNXR68649

44. CDP-Diacylglycerol pyrophostatase (n-C14:1) (CDAPPA141), EC 3.6.1.26
   CDP-1,2-ditetradec-7-enoylglycerol + H2O -> CMP + 2 H+ + 1,2-ditetradec-7-enoyl-sn-glycerol 3-phosphate  (cytosol)
   Genes: BC92_RS08090
   MetaNetX MNXR68490

45. Phosphatidylglycerol synthase (n-C14:1) (PGSA141), EC 2.7.8.5
   CDP-1,2-ditetradec-7-enoylglycerol + Glycerol 3-phosphate -> CMP + H+ + Phosphatidylglycerophosphate (ditetradec-7-enoyl, n-C14:1)  (cytosol)
   Genes: BC92_RS08265 or BC92_RS06730
   MetaNetX MNXR69694

46. phosphatidylglycerol phosphate phosphatase (n-C14:1) (PGPP141), EC 3.1.3.27
   H2O + Phosphatidylglycerophosphate (ditetradec-7-enoyl, n-C14:1) -> Phosphatidylglycerol (ditetradec-7-enoyl, n-C14:1) + phosphate  (cytosol)
   Genes: BC92_RS24730 or BC92_RS04230
   MetaNetX MNXR94244

47. Phosphatidylserine syntase (n-C14:1) (PSSA141), EC 2.7.8.8
   CDP-1,2-ditetradec-7-enoylglycerol + L-serine -> CMP + H+ + phosphatidylserine (ditetradec-7-enoyl, n-C14:1)  (cytosol)
   Genes: BC92_RS13875
   MetaNetX MNXR69814

48. Phosphatidylserine decarboxylase (n-C14:1) (PSD141), EC 4.1.1.65
   H+ + phosphatidylserine (ditetradec-7-enoyl, n-C14:1) -> CO2 + phosphatidylethanolamine (ditetradec-7-enoyl, n-C14:1)  (cytosol)
   Genes: BC92_RS15890
   MetaNetX MNXR94266

49. Lysophospholipase L1 (2-acylglycerophosphotidate, n-C14:1) (LPLIPAL1A141), EC 3.1.1.5
   1-tetradec-7-enoyl-sn-glycerol 3-phosphate + H2O -> Glycerol 3-phosphate + H+ + tetradecenoate (n-C14:1)  (cytosol)
   Genes: BC92_RS21755
   MetaNetX MNXR69333

50. glycerol-3-phosphate acyltransferase (C16:0) (G3PAT160), EC 2.3.1.15
   Glycerol 3-phosphate + Palmitoyl-ACP (n-C16:0ACP) -> 1-hexadecanoyl-sn-glycerol 3-phosphate + acyl carrier protein  (cytosol)
   Genes: BC92_RS14440 or (BC92_RS19795 and BC92_RS10880)
   MetaNetX MNXR69067

51. palmitoyl-1-acylglycerol-3-phosphate O-acyltransferase (ACOAAGPAT160), EC 2.3.1.51
   1-hexadecanoyl-sn-glycerol 3-phosphate + Palmitoyl-CoA (n-C16:0CoA) -> CoA + 1,2-dihexadecanoyl-sn-glycerol 3-phosphate  (cytosol)
   Genes: BC92_RS23750
   MetaNetX MNXR94332

52. CDP-diacylglycerol synthetase (n-C16:0) (DASYN160), EC 2.7.7.41
   CTP + H+ + 1,2-dihexadecanoyl-sn-glycerol 3-phosphate -> CDP-1,2-dihexadecanoylglycerol + Diphosphate  (cytosol)
   Genes: BC92_RS08270 or BC92_RS22980
   MetaNetX MNXR82153

53. CDP-Diacylglycerol pyrophostatase (n-C16:0) (CDAPPA160), EC 3.6.1.26
   CDP-1,2-dihexadecanoylglycerol + H2O -> CMP + 2 H+ + 1,2-dihexadecanoyl-sn-glycerol 3-phosphate  (cytosol)
   Genes: BC92_RS08090
   MetaNetX MNXR81885

54. Phosphatidylglycerol synthase (n-C16:0) (PGSA160), EC 2.7.8.5
   CDP-1,2-dihexadecanoylglycerol + Glycerol 3-phosphate -> CMP + H+ + Phosphatidylglycerophosphate (dihexadecanoyl, n-C16:0)  (cytosol)
   Genes: BC92_RS08265 or BC92_RS06730
   MetaNetX MNXR69695

55. phosphatidylglycerol phosphate phosphatase (n-C16:0) (PGPP160), EC 3.1.3.27
   H2O + Phosphatidylglycerophosphate (dihexadecanoyl, n-C16:0) -> Phosphatidylglycerol (dihexadecanoyl, n-C16:0) + phosphate  (cytosol)
   Genes: BC92_RS24730 or BC92_RS04230
   MetaNetX MNXR69683

56. Phosphatidylserine syntase (n-C16:0) (PSSA160), EC 2.7.8.8
   CDP-1,2-dihexadecanoylglycerol + L-serine -> CMP + H+ + phosphatidylserine (dihexadecanoyl, n-C16:0)  (cytosol)
   Genes: BC92_RS13875
   MetaNetX MNXR69815

57. Phosphatidylserine decarboxylase (n-C16:0) (PSD160), EC 4.1.1.65
   H+ + phosphatidylserine (dihexadecanoyl, n-C16:0) -> CO2 + phosphatidylethanolamine (dihexadecanoyl, n-C16:0)  (cytosol)
   Genes: BC92_RS15890
   MetaNetX MNXR69804

58. 1-hexadecanoyl-sn-glycerol 3-phosphate O-acyltransferase (n-C16:0) (AGPAT160), EC 2.3.1.51
   1-hexadecanoyl-sn-glycerol 3-phosphate + Palmitoyl-ACP (n-C16:0ACP) -> acyl carrier protein + 1,2-dihexadecanoyl-sn-glycerol 3-phosphate  (cytosol)
   Genes: BC92_RS23750
   MetaNetX MNXR81583

59. Lysophospholipase L1 (2-acylglycerophosphotidate, n-C16:0) (LPLIPAL1A160), EC 3.1.1.5
   1-hexadecanoyl-sn-glycerol 3-phosphate + H2O -> Glycerol 3-phosphate + H+ + Hexadecanoate (n-C16:0)  (cytosol)
   Genes: BC92_RS21755
   MetaNetX MNXR69334

60. glycerol-3-phosphate acyltransferase (C16:1) (G3PAT161), EC 2.3.1.15
   Glycerol 3-phosphate + cis-hexadec-9-enoyl-[acyl-carrier protein] (n-C16:1) -> 1-hexadec-9-enoyl-sn-glycerol 3-phosphate + acyl carrier protein  (cytosol)
   Genes: BC92_RS14440 or (BC92_RS10880 and BC92_RS19795)
   MetaNetX MNXR82925

61. 1-hexadec-7-enoyl-sn-glycerol 3-phosphate O-acyltransferase (n-C16:1) (AGPAT161), EC 2.3.1.51
   1-hexadec-9-enoyl-sn-glycerol 3-phosphate + cis-hexadec-9-enoyl-[acyl-carrier protein] (n-C16:1) -> acyl carrier protein + 1,2-dihexadec-9-enoyl-sn-glycerol 3-phosphate  (cytosol)
   Genes: BC92_RS23750
   MetaNetX MNXR81585

62. CDP-diacylglycerol synthetase (n-C16:1) (DASYN161), EC 2.7.7.41
   CTP + H+ + 1,2-dihexadec-9-enoyl-sn-glycerol 3-phosphate -> CDP-1,2-dihexadec-9-enoylglycerol + Diphosphate  (cytosol)
   Genes: BC92_RS08270 or BC92_RS22980
   MetaNetX MNXR68652

63. CDP-Diacylglycerol pyrophostatase (n-C16:1) (CDAPPA161), EC 3.6.1.26
   CDP-1,2-dihexadec-9-enoylglycerol + H2O -> CMP + 2 H+ + 1,2-dihexadec-9-enoyl-sn-glycerol 3-phosphate  (cytosol)
   Genes: BC92_RS08090
   MetaNetX MNXR68493

64. Phosphatidylglycerol synthase (n-C16:1) (PGSA161), EC 2.7.8.5
   CDP-1,2-dihexadec-9-enoylglycerol + Glycerol 3-phosphate -> CMP + H+ + Phosphatidylglycerophosphate (dihexadec-9-enoyl, n-C16:1)  (cytosol)
   Genes: BC92_RS06730 or BC92_RS08265
   MetaNetX MNXR69697

65. phosphatidylglycerol phosphate phosphatase (n-C16:1) (PGPP161), EC 3.1.3.27
   H2O + Phosphatidylglycerophosphate (dihexadec-9-enoyl, n-C16:1) -> Phosphatidylglycerol (dihexadec-9-enoyl, n-C16:1) + phosphate  (cytosol)
   Genes: BC92_RS24730 or BC92_RS04230
   MetaNetX MNXR69685

66. Phosphatidylserine syntase (n-C16:1) (PSSA161), EC 2.7.8.8
   CDP-1,2-dihexadec-9-enoylglycerol + L-serine -> CMP + H+ + phosphatidylserine (dihexadec-9-enoyl, n-C16:1)  (cytosol)
   Genes: BC92_RS13875
   MetaNetX MNXR69816

67. Phosphatidylserine decarboxylase (n-C16:1) (PSD161), EC 4.1.1.65
   H+ + phosphatidylserine (dihexadec-9-enoyl, n-C16:1) -> CO2 + phosphatidylethanolamine (dihexadec-9enoyl, n-C16:1)  (cytosol)
   Genes: BC92_RS15890
   MetaNetX MNXR84036

68. Lysophospholipase L1 (2-acylglycerophosphotidate, n-C16:1) (LPLIPAL1A161), EC 3.1.1.5
   1-hexadec-9-enoyl-sn-glycerol 3-phosphate + H2O -> Glycerol 3-phosphate + H+ + Hexadecenoate (n-C16:1)  (cytosol)
   Genes: BC92_RS21755
   MetaNetX MNXR80380

69. glycerol-3-phosphate acyltransferase (C18:0) (G3PAT180), EC 2.3.1.15
   Glycerol 3-phosphate + Octadecanoyl-ACP (n-C18:0ACP) -> 1-octadecanoyl-sn-glycerol 3-phosphate + acyl carrier protein  (cytosol)
   Genes: BC92_RS14440 or (BC92_RS10880 and BC92_RS19795)
   MetaNetX MNXR82926

70. stearoyl-1-acylglycerol-3-phosphate O-acyltransferase (ACOAAGPAT180), EC 2.3.1.51
   1-octadecanoyl-sn-glycerol 3-phosphate + Stearoyl-CoA (n-C18:0CoA) -> CoA + 1,2-dioctadecanoyl-sn-glycerol 3-phosphate  (cytosol)
   Genes: BC92_RS23750
   MetaNetX MNXR94334

71. CDP-diacylglycerol synthetase (n-C18:0) (DASYN180), EC 2.7.7.41
   CTP + H+ + 1,2-dioctadecanoyl-sn-glycerol 3-phosphate -> CDP-1,2-dioctadecanoylglycerol + Diphosphate  (cytosol)
   Genes: BC92_RS22980 or BC92_RS08270
   MetaNetX MNXR82154

72. CDP-Diacylglycerol pyrophostatase (n-C18:0) (CDAPPA180), EC 3.6.1.26
   CDP-1,2-dioctadecanoylglycerol + H2O -> CMP + 2 H+ + 1,2-dioctadecanoyl-sn-glycerol 3-phosphate  (cytosol)
   Genes: BC92_RS08090
   MetaNetX MNXR81886

73. Phosphatidylglycerol synthase (n-C18:0) (PGSA180), EC 2.7.8.5
   CDP-1,2-dioctadecanoylglycerol + Glycerol 3-phosphate -> CMP + H+ + Phosphatidylglycerophosphate (dioctadecanoyl, n-C18:0)  (cytosol)
   Genes: BC92_RS06730 or BC92_RS08265
   MetaNetX MNXR69698

74. phosphatidylglycerol phosphate phosphatase (n-C18:0) (PGPP180), EC 3.1.3.27
   H2O + Phosphatidylglycerophosphate (dioctadecanoyl, n-C18:0) -> Phosphatidylglycerol (dioctadecanoyl, n-C18:0) + phosphate  (cytosol)
   Genes: BC92_RS24730 or BC92_RS04230
   MetaNetX MNXR69686

75. Phosphatidylserine syntase (n-C18:0) (PSSA180), EC 2.7.8.8
   CDP-1,2-dioctadecanoylglycerol + L-serine -> CMP + H+ + phosphatidylserine (dioctadecanoyl, n-C18:0)  (cytosol)
   Genes: BC92_RS13875
   MetaNetX MNXR69817

76. Phosphatidylserine decarboxylase (n-C18:0) (PSD180), EC 4.1.1.65
   H+ + phosphatidylserine (dioctadecanoyl, n-C18:0) -> CO2 + phosphatidylethanolamine (dioctadecanoyl, n-C18:0)  (cytosol)
   Genes: BC92_RS15890
   MetaNetX MNXR69806

77. 1-octadecanoyl-sn-glycerol 3-phosphate O-acyltransferase (n-C18:0) (AGPAT180), EC 2.3.1.51
   1-octadecanoyl-sn-glycerol 3-phosphate + Octadecanoyl-ACP (n-C18:0ACP) -> acyl carrier protein + 1,2-dioctadecanoyl-sn-glycerol 3-phosphate  (cytosol)
   Genes: BC92_RS23750
   MetaNetX MNXR81586

78. Lysophospholipase L1 (2-acylglycerophosphotidate, n-C18:0) (LPLIPAL1A180), EC 3.1.1.5
   1-octadecanoyl-sn-glycerol 3-phosphate + H2O -> Glycerol 3-phosphate + H+ + octadecanoate (n-C18:0)  (cytosol)
   Genes: BC92_RS21755
   MetaNetX MNXR69336

79. glycerol-3-phosphate acyltransferase (C18:1) (G3PAT181), EC 2.3.1.15
   Glycerol 3-phosphate + cis-octadec-11-enoyl-[acyl-carrier protein] (n-C18:1) -> 1-octadec-11-enoyl-sn-glycerol 3-phosphate + acyl carrier protein  (cytosol)
   Genes: BC92_RS14440 or (BC92_RS19795 and BC92_RS10880)
   MetaNetX MNXR82928

80. 1-octadec-7-enoyl-sn-glycerol 3-phosphate O-acyltransferase (n-C18:1) (AGPAT181), EC 2.3.1.51
   1-octadec-11-enoyl-sn-glycerol 3-phosphate + cis-octadec-11-enoyl-[acyl-carrier protein] (n-C18:1) -> acyl carrier protein + 1,2-dioctadec-11-enoyl-sn-glycerol 3-phosphate  (cytosol)
   Genes: BC92_RS23750
   MetaNetX MNXR81588

81. CDP-diacylglycerol synthetase (n-C18:1) (DASYN181), EC 2.7.7.41
   CTP + H+ + 1,2-dioctadec-11-enoyl-sn-glycerol 3-phosphate -> CDP-1,2-dioctadec-11-enoylglycerol + Diphosphate  (cytosol)
   Genes: BC92_RS22980 or BC92_RS08270
   MetaNetX MNXR68654

82. CDP-Diacylglycerol pyrophostatase (n-C18:1) (CDAPPA181), EC 3.6.1.26
   CDP-1,2-dioctadec-11-enoylglycerol + H2O -> CMP + 2 H+ + 1,2-dioctadec-11-enoyl-sn-glycerol 3-phosphate  (cytosol)
   Genes: BC92_RS08090
   MetaNetX MNXR68495

83. Phosphatidylglycerol synthase (n-C18:1) (PGSA181), EC 2.7.8.5
   CDP-1,2-dioctadec-11-enoylglycerol + Glycerol 3-phosphate -> CMP + H+ + Phosphatidylglycerophosphate (dioctadec-11-enoyl, n-C18:1)  (cytosol)
   Genes: BC92_RS06730 or BC92_RS08265
   MetaNetX MNXR69699

84. phosphatidylglycerol phosphate phosphatase (n-C18:1) (PGPP181), EC 3.1.3.27
   H2O + Phosphatidylglycerophosphate (dioctadec-11-enoyl, n-C18:1) -> Phosphatidylglycerol (dioctadec-11-enoyl, n-C18:1) + phosphate  (cytosol)
   Genes: BC92_RS24730 or BC92_RS04230
   MetaNetX MNXR69687

85. Phosphatidylserine syntase (n-C18:1) (PSSA181), EC 2.7.8.8
   CDP-1,2-dioctadec-11-enoylglycerol + L-serine -> CMP + H+ + phosphatidylserine (dioctadec-11-enoyl, n-C18:1)  (cytosol)
   Genes: BC92_RS13875
   MetaNetX MNXR69818

86. Phosphatidylserine decarboxylase (n-C18:1) (PSD181), EC 4.1.1.65
   H+ + phosphatidylserine (dioctadec-11-enoyl, n-C18:1) -> CO2 + phosphatidylethanolamine (dioctadec-11-enoyl, n-C18:1)  (cytosol)
   Genes: BC92_RS15890
   MetaNetX MNXR69807

87. Lysophospholipase L1 (2-acylglycerophosphotidate, n-C18:1) (LPLIPAL1A181), EC 3.1.1.5
   1-octadec-11-enoyl-sn-glycerol 3-phosphate + H2O -> Glycerol 3-phosphate + H+ + octadecenoate (n-C18:1)  (cytosol)
   Genes: BC92_RS21755
   MetaNetX MNXR69337

88. anteisopentadecanoyl-glycerol-3-phosphate O-acyltransferase (G3PATAI15), EC 2.3.1.15
   fa4coa,Anteiso-C15:0 CoA Anteisopentadecanoyl-CoA + Glycerol 3-phosphate + H+ -> 1-anteisopentadecanoyl-sn-glycerol 3-phosphate (12-methyl-tetradecanoyl, anteiso-C15) + CoA  (cytosol)
   Genes: BC92_RS14440 or (BC92_RS19795 and BC92_RS10880)
   MetaNetX MNXR28666

89. anteisopentadecanoyl-1-acylglycerol-3-phosphate O-acyltransferase (ACOAAGPATAI15), EC 2.3.1.51
   1-anteisopentadecanoyl-sn-glycerol 3-phosphate (12-methyl-tetradecanoyl, anteiso-C15) + fa4coa,Anteiso-C15:0 CoA Anteisopentadecanoyl-CoA -> CoA + H+ + 1,2-dianteisopentadecanoyl-sn-glycerol 3-phosphate (12-methyl-tetradecanoyl, anteiso-C15)  (cytosol)
   Genes: BC92_RS23750
   MetaNetX MNXR28675

90. anteisopentadecanoyl-phosphatidate cytidylyltransferase (DASYNAI15), EC 2.7.7.41
   CTP + H+ + 1,2-dianteisopentadecanoyl-sn-glycerol 3-phosphate (12-methyl-tetradecanoyl, anteiso-C15) -> CDP-1,2-dianteisopentadecanoylglycerol (12-methyl-tetradecanoyl, anteiso-C15) + Diphosphate  (cytosol)
   Genes: BC92_RS22980 or BC92_RS08270
   MetaNetX MNXR80505

91. anteisopentadecanoyl-CDPdiacylglycerolsn-glycerol-3-phosphate 3-phosphatidyltransferase (PGSAAI15), EC 2.7.8.5
   CDP-1,2-dianteisopentadecanoylglycerol (12-methyl-tetradecanoyl, anteiso-C15) + Glycerol 3-phosphate -> CMP + H+ + Phosphatidylglycerophosphate (12-methyl-tetradecanoyl, anteiso-C15)  (cytosol)
   Genes: BC92_RS08265 or BC92_RS06730
   MetaNetX MNXR28720

92. anteisopentadecanoyl-Phosphatidylglycerophosphate phosphohydrolase (PGPPAI15), EC 3.1.3.27
   H2O + Phosphatidylglycerophosphate (12-methyl-tetradecanoyl, anteiso-C15) -> Phosphatidylglycerol (12-methyl-tetradecanoyl, anteiso-C15) + phosphate  (cytosol)
   Genes: BC92_RS24730 or BC92_RS04230
   MetaNetX MNXR28726

93. anteisopentadecanoyl-CDPdiacylglycerol-serine O-phosphatidyltransferase (PSSAAI15), EC 2.7.8.8
   CDP-1,2-dianteisopentadecanoylglycerol (12-methyl-tetradecanoyl, anteiso-C15) + L-serine -> CMP + H+ + Phosphatidylserine (12-methyl-tetradecanoyl, anteiso-C15)  (cytosol)
   Genes: BC92_RS13875
   MetaNetX MNXR28687

94. anteisopentadecanoyl-phosphatidylserine decarboxylase (PSDAI15), EC 4.1.1.65
   H+ + Phosphatidylserine (12-methyl-tetradecanoyl, anteiso-C15) -> CO2 + Phosphatidylethanolamine (12-methyl-tetradecanoyl, anteiso-C15)  (cytosol)
   Genes: BC92_RS15890
   MetaNetX MNXR28693

95. anteisoheptadecanoyl-glycerol-3-phosphate O-acyltransferase (G3PATAI17), EC 2.3.1.15
   fa12coa,Anteiso-C17:0 CoA Anteisoheptadecanoyl-CoA + Glycerol 3-phosphate -> 1-anteisoheptadecanoyl-sn-glycerol 3-phosphate (14-methyl-hexadecanoyl, anteiso-C17) + CoA  (cytosol)
   Genes: BC92_RS14440 or (BC92_RS19795 and BC92_RS10880)
   MetaNetX MNXR28663

96. anteisoheptadecanoyl-1-acylglycerol-3-phosphate O-acyltransferase (ACOAAGPATAI17), EC 2.3.1.51
   1-anteisoheptadecanoyl-sn-glycerol 3-phosphate (14-methyl-hexadecanoyl, anteiso-C17) + fa12coa,Anteiso-C17:0 CoA Anteisoheptadecanoyl-CoA -> CoA + 1,2-dianteisoheptadecanoyl-sn-glycerol 3-phosphate (14-methyl-hexadecanoyl, anteiso-C17)  (cytosol)
   Genes: BC92_RS23750
   MetaNetX MNXR28671

97. anteisoheptadecanoyl-phosphatidate cytidylyltransferase (DASYNAI17), EC 2.7.7.41
   CTP + H+ + 1,2-dianteisoheptadecanoyl-sn-glycerol 3-phosphate (14-methyl-hexadecanoyl, anteiso-C17) -> CDP-1,2-dianteisoheptadecanoylglycerol (14-methyl-hexadecanoyl, anteiso-C17) + Diphosphate  (cytosol)
   Genes: BC92_RS22980 or BC92_RS08270
   MetaNetX MNXR80502

98. anteisoheptadecanoyl-CDPdiacylglycerolsn-glycerol-3-phosphate 3-phosphatidyltransferase (PGSAAI17), EC 2.7.8.5
   CDP-1,2-dianteisoheptadecanoylglycerol (14-methyl-hexadecanoyl, anteiso-C17) + Glycerol 3-phosphate -> CMP + H+ + Phosphatidylglycerophosphate (14-methyl-hexadecanoyl, anteiso-C17)  (cytosol)
   Genes: BC92_RS08265 or BC92_RS06730
   MetaNetX MNXR28717